One subsystem of AGORA2 Escherichia coli KTE119, a genome-scale metabolic model of Escherichia coli KTE119, version 2.01: 17 reactions and 20 genes.

reaction | equation | compartment | EC | gene rule | PMID
ATP:2-deoxy-5-hydroxymethylcytidine-5-diphosphate phosphotransferase | 2-Deoxy-5-hydroxymethylcytidine-5-diphosphate + ATP ⇌ 2-Deoxy-5-hydroxymethylcytidine-5-triphosphate + ADP | cytosol | - | WP_000963837.1 | -
ATP:5-hydroxymethyldeoxycytidylate phosphotransferase | 2-Deoxy-5-hydroxymethylcytidine-5-diphosphate + ADP ⇌ 2-Deoxy-5-hydroxymethylcytidine 5-phosphate + ATP | cytosol | - | WP_001568617.1 | -
Cytosine Deaminase | cytosine + H2O + H+ → Ammonium + uracil | cytosol | 3.5.4.1 | WP_001469838.1 or A1Y7_RS20130 | -
Pyrimidine-Nucleoside Phosphorylase (Uracil) | phosphate + Uridine ⇌ alpha-D-Ribose 1-phosphate + uracil | cytosol | 2.4.2.2, 2.4.2.3 | WP_000045180.1 or A1Y7_RS02400 | -
dCTP aminohydrolase (dUMP-forming) | dCTP + 2 H2O → dUMP + Ammonium + Diphosphate | cytosol | - | WP_000553555.1 or A1Y7_RS10800 | -
5-Nucleotidase (dUMP) | dUMP + H2O → Deoxyuridine + phosphate | cytosol | 3.1.3.5, 3.1.3.89 | A1Y7_RS19465 or A1Y7_RS07795 | -
Dihydropyrimidinase (5, 6-Dihydrouracil) | 5,6-dihydrouracil + H2O → N-carbamoyl-beta-alaninate + H+ | cytosol | 3.5.2.2 | WP_001569163.1 or A1Y7_RS23385 | -
Dihydropyrimidinase (Dihydrothymine) | 5,6-dihydrothymine + H2O → 3-Ureidoisobutyrate + H+ | cytosol | 3.5.2.2 | WP_001569163.1 or A1Y7_RS23385 | -
DUTP Diphosphatase | dUTP + H2O → dUMP + H+ + Diphosphate | cytosol | 3.6.1.-, 3.6.1.23, 3.6.1.9 | (A1Y7_RS03290 or WP_001569281.1) or (WP_001568676.1 or A1Y7_RS06195 or WP_001281927.1) | -
5-Methylcytosine aminohydrolase | 5-Methylcytosine + H2O + H+ → Ammonium + Thymine | cytosol | 3.5.4.1 | WP_001469838.1 or A1Y7_RS20130 | -
Thymidine Phosphorylase | phosphate + Thymidine ⇌ 2-Deoxy-D-ribose 1-phosphate + Thymine | cytosol | 2.4.2.2, 2.4.2.4 | WP_000477811.1 or A1Y7_RS22370 | -
5-Nucleotidase (UMP) | H2O + UMP → phosphate + Uridine | cytosol | 3.1.3.5 | A1Y7_RS19465 | -
5-Nucleotidase (dCMP) | dCMP + H2O → Deoxycytidine + phosphate | cytosol | 3.1.3.5, 3.1.3.89 | A1Y7_RS19465 | -
Deoxycytidine Deaminase | Deoxycytidine + H2O + H+ → Deoxyuridine + Ammonium | cytosol | 3.5.4.5 | (WP_000553555.1 or A1Y7_RS10800) or A1Y7_RS19255 | -
5-Nucleotidase (CMP) | CMP + H2O → Cytidine + phosphate | cytosol | 3.1.3.5, 3.1.3.91 | A1Y7_RS19465 | -
Cytidine Deaminase | Cytidine + H2O + H+ → Ammonium + Uridine | cytosol | 3.5.4.5 | (WP_000553555.1 or A1Y7_RS10800) or A1Y7_RS19255 | -
5-Nucleotidase (dTMP) | dTMP + H2O → phosphate + Thymidine | cytosol | 3.1.3.35, 3.1.3.5, 3.1.3.89 | A1Y7_RS19465 | -

Genes: WP_000963837.1, WP_001568617.1, WP_001469838.1, A1Y7_RS20130, WP_000553555.1, A1Y7_RS10800, A1Y7_RS19255, WP_001569163.1, A1Y7_RS23385, A1Y7_RS03290, WP_001569281.1, WP_001568676.1, A1Y7_RS06195, WP_001281927.1, A1Y7_RS19465, A1Y7_RS07795, WP_000045180.1, A1Y7_RS02400, WP_000477811.1, A1Y7_RS22370

Subsystem: Pyrimidine catabolism